One subsystem of Lactobacillus_jensenii_269-3_RAST_fbamodel_SEED_model (opencobra/COBRA.papers), a genome-scale metabolic model of Lactobacillus jensenii: 47 reactions and 26 genes.
The model file names no subsystems; reactions are grouped by the subsystem or pathway that their identifiers have in BiGG, VMH, KEGG or MetaCyc, so a group may be only a fragment of its pathway.

- ATP + CMP + H+ ⇌ ADP + CDP in the cytosol_0. ATP:CMP phosphotransferase (EC 2.7.4.14, 2.7.4.25), encoded by Lactobacillus_jensenii_269-3.RAST.CDS.647.
- ATP + CDP ⇌ ADP + CTP in the cytosol_0. ATP CDP phosphotransferase (EC 2.7.4.6), encoded by Lactobacillus_jensenii_269-3.RAST.CDS.391.
- CTP + trdrd → H2O + dCTP + trdox in the cytosol_0. 2 Deoxyuridine 5 triphosphate oxydized thioredoxin 2 oxidoreductase (EC 1.17.4.2), encoded by Lactobacillus_jensenii_269-3.RAST.CDS.201.
- ATP + dCDP ⇌ ADP + dCTP in the cytosol_0. ATP dCDP phosphotransferase (EC 2.7.4.6), encoded by Lactobacillus_jensenii_269-3.RAST.CDS.391.
- dCTP + Cytidine ⇌ CMP + H+ + dCDP in the cytosol_0. dCTP:cytidine 5'-phosphotransferase (EC 2.7.1.48), encoded by Lactobacillus_jensenii_269-3.RAST.CDS.1311.
- ATP + H+ + dCMP ⇌ ADP + dCDP in the cytosol_0. ATP dCMP phosphotransferase (EC 2.7.4.14, 2.7.4.25), encoded by Lactobacillus_jensenii_269-3.RAST.CDS.647 or Lactobacillus_jensenii_269-3.RAST.CDS.647.
- Uridine + dCTP ⇌ H+ + UMP + dCDP in the cytosol_0. dCTP:uridine 5'-phosphotransferase (EC 2.7.1.48), encoded by Lactobacillus_jensenii_269-3.RAST.CDS.1311.
- dATP + Uridine ⇌ H+ + UMP + dADP in the cytosol_0. dATP:uridine 5'-phosphotransferase (EC 2.7.1.48), encoded by Lactobacillus_jensenii_269-3.RAST.CDS.1311.
- dGTP + Uridine ⇌ H+ + UMP + dGDP in the cytosol_0. dGTP:uridine 5'-phosphotransferase (EC 2.7.1.48), encoded by Lactobacillus_jensenii_269-3.RAST.CDS.1311.
- ATP + H+ + UMP ⇌ ADP + UDP in the cytosol_0. ATP UMP phosphotransferase (EC 2.7.4.14, 2.7.4.22, 2.7.4.4), encoded by Lactobacillus_jensenii_269-3.RAST.CDS.1091.
- Uridine + dUTP ⇌ H+ + UMP + dUDP in the cytosol_0. dUTP:uridine 5'-phosphotransferase (EC 2.7.1.48), encoded by Lactobacillus_jensenii_269-3.RAST.CDS.1311.
- ITP + Uridine ⇌ H+ + IDP + UMP in the cytosol_0. ITP:uridine 5'-phosphotransferase (EC 2.7.1.48), encoded by Lactobacillus_jensenii_269-3.RAST.CDS.1311.
- ITP + Cytidine ⇌ CMP + H+ + IDP in the cytosol_0. ITP:cytidine 5'-phosphotransferase (EC 2.7.1.48), encoded by Lactobacillus_jensenii_269-3.RAST.CDS.647.
- dUTP + Cytidine ⇌ CMP + H+ + dUDP in the cytosol_0. dUTP:cytidine 5'-phosphotransferase (EC 2.7.1.48), encoded by Lactobacillus_jensenii_269-3.RAST.CDS.1311.
- ATP + dUDP ⇌ ADP + dUTP in the cytosol_0. ATP dUDP phosphotransferase (EC 2.7.4.6), encoded by Lactobacillus_jensenii_269-3.RAST.CDS.391.
- H2O + dUTP → PPi + 2 H+ + dUMP in the cytosol_0. dUTP nucleotidohydrolase (EC 3.6.1.19, 3.6.1.23), encoded by Lactobacillus_jensenii_269-3.RAST.CDS.302.
- ATP + H+ + dUMP ⇌ ADP + dUDP in the cytosol_0. ATP dUMP phosphotransferase (EC 2.7.4.4, 2.7.4.9), encoded by Lactobacillus_jensenii_269-3.RAST.CDS.1091.
- 5-10-Methylenetetrahydrofolate + dUMP → dTMP + Dihydrofolate in the cytosol_0. 5,10-Methylenetetrahydrofolate:dUMP C-methyltransferase (EC 2.1.1.45), encoded by Lactobacillus_jensenii_269-3.RAST.CDS.1042.
- ATP + H+ + dTMP ⇌ ADP + dTDP in the cytosol_0. ATP:dTMP phosphotransferase (EC 2.7.4.12, 2.7.4.13, 2.7.4.9), encoded by Lactobacillus_jensenii_269-3.RAST.CDS.587.
- ATP + dTDP ⇌ ADP + TTP in the cytosol_0. ATP dTDP phosphotransferase (EC 2.7.4.6), encoded by Lactobacillus_jensenii_269-3.RAST.CDS.391.
- Uridine + TTP → H+ + UMP + dTDP in the cytosol_0. dTTP:uridine 5'-phosphotransferase (EC 2.7.1.48), encoded by Lactobacillus_jensenii_269-3.RAST.CDS.1311.
- TTP + Cytidine → CMP + H+ + dTDP in the cytosol_0. dTTP:cytidine 5'-phosphotransferase (EC 2.7.1.48), encoded by Lactobacillus_jensenii_269-3.RAST.CDS.1311.
- dGTP + Cytidine ⇌ CMP + H+ + dGDP in the cytosol_0. dGTP:cytidine 5'-phosphotransferase (EC 2.7.1.48), encoded by Lactobacillus_jensenii_269-3.RAST.CDS.1311.
- dATP + Cytidine ⇌ CMP + H+ + dADP in the cytosol_0. dATP:cytidine 5'-phosphotransferase (EC 2.7.1.48), encoded by Lactobacillus_jensenii_269-3.RAST.CDS.1311.
- H2O + dCMP → Phosphate + Deoxycytidine in the cytosol_0. 2'-Deoxycytidine 5'-monophosphate phosphohydrolase (EC 3.1.3.-, 3.1.3.5), encoded by Lactobacillus_jensenii_269-3.RAST.CDS.107.
- H2O + H+ + Deoxycytidine → NH3 + Deoxyuridine in the cytosol_0. Deoxycytidine aminohydrolase (EC 3.5.4.14, 3.5.4.5), encoded by Lactobacillus_jensenii_269-3.RAST.CDS.1000.
- ATP + Deoxyuridine → ADP + H+ + dUMP in the cytosol_0. ATP:deoxyuridine 5'-phosphotransferase (EC 2.7.1.21), encoded by Lactobacillus_jensenii_269-3.RAST.CDS.18.
- H2O + H+ + dCMP → NH3 + dUMP in the cytosol_0. dCMP aminohydrolase (EC 3.5.4.12), encoded by Lactobacillus_jensenii_269-3.RAST.CDS.375.
- GTP + Cytidine → GDP + CMP + H+ in the cytosol_0. GTP:cytidine 5'-phosphotransferase (EC 2.7.1.-, 2.7.1.48), encoded by Lactobacillus_jensenii_269-3.RAST.CDS.1311.
- H2O + 2',3'-Cyclic CMP → H+ + 3'-CMP in the cytosol_0. 2',3'-Cyclic CMP 3'-nucleotidohydrolase (EC 3.1.4.16), encoded by Lactobacillus_jensenii_269-3.RAST.CDS.662.
- H2O + 2',3'-Cyclic UMP → H+ + 3'-UMP in the cytosol_0. 2',3'-Cyclic UMP 3'-nucleotidohydrolase (EC 3.1.4.16), encoded by Lactobacillus_jensenii_269-3.RAST.CDS.662.
- H2O + 2 ATP + L-Glutamine + H2CO3 → 2 ADP + Phosphate + L-Glutamate + 2 H+ + Carbamoylphosphate in the cytosol_0. hydrogen carbonate L glutamine amido ligase ADP forming carbamate phosphorylating (EC 6.3.5.5), encoded by Lactobacillus_jensenii_269-3.RAST.CDS.1475 and Lactobacillus_jensenii_269-3.RAST.CDS.1476.
- ATP + Cytidine → ADP + CMP + H+ in the cytosol_0. ATP:cytidine 5'-phosphotransferase (EC 2.7.1.-, 2.7.1.213, 2.7.1.48), encoded by Lactobacillus_jensenii_269-3.RAST.CDS.1311.
- ATP + Thymidine → ADP + H+ + dTMP in the cytosol_0. ATP:thymidine 5'-phosphotransferase (EC 2.7.1.21), encoded by Lactobacillus_jensenii_269-3.RAST.CDS.18.
- H2O + H+ + Cytidine → NH3 + Uridine in the cytosol_0. Cytidine aminohydrolase (EC 3.5.4.5), encoded by Lactobacillus_jensenii_269-3.RAST.CDS.1000.
- UTP + Uridine → UDP + H+ + UMP in the cytosol_0. UTP:uridine 5'-phosphotransferase (EC 2.7.1.48), encoded by Lactobacillus_jensenii_269-3.RAST.CDS.1311.
- Phosphate + Uridine ⇌ Uracil + Ribose 1-phosphate in the cytosol_0. Uridine phosphate alpha D ribosyltransferase (EC 2.4.2.2, 2.4.2.3), encoded by Lactobacillus_jensenii_269-3.RAST.CDS.1466.
- Uracil + ribose-5-phosphate → H2O + Pseudouridine 5'-phosphate in the cytosol_0. uracil hydro lyase adding D ribose 5 phosphatepseudouridine 5 phosphate forming (EC 3.2.-.-, 4.2.1.70), encoded by (Lactobacillus_jensenii_269-3.RAST.CDS.1078 and Lactobacillus_jensenii_269-3.RAST.CDS.892) or ((Lactobacillus_jensenii_269-3.RAST.CDS.1248 or Lactobacillus_jensenii_269-3.RAST.CDS.1477) and Lactobacillus_jensenii_269-3.RAST.CDS.650 and Lactobacillus_jensenii_269-3.RAST.CDS.741).
- Uracil + PRPP → PPi + H+ + UMP in the cytosol_0. UMP diphosphate phospho alpha D ribosyltransferase (EC 2.4.2.9), encoded by Lactobacillus_jensenii_269-3.RAST.CDS.14.
- GTP + Uridine → GDP + H+ + UMP in the cytosol_0. GTP:uridine 5'-phosphotransferase (EC 2.7.1.48), encoded by Lactobacillus_jensenii_269-3.RAST.CDS.1311.
- ATP + Uridine → ADP + H+ + UMP in the cytosol_0. ATP:uridine 5'-phosphotransferase (EC 2.7.1.48), encoded by Lactobacillus_jensenii_269-3.RAST.CDS.1311.
- NADP + trdrd → NADPH + H+ + trdox in the cytosol_0. NADPH oxidized thioredoxin oxidoreductase (EC 1.6.4.5, 1.8.1.9), encoded by Lactobacillus_jensenii_269-3.RAST.CDS.818 or Lactobacillus_jensenii_269-3.RAST.CDS.1220.
- ATP + UDP ⇌ ADP + UTP in the cytosol_0. ATP UDP phosphotransferase (EC 2.7.4.6), encoded by Lactobacillus_jensenii_269-3.RAST.CDS.391.
- H2O + ATP + L-Glutamine + UTP → ADP + Phosphate + L-Glutamate + CTP + 2 H+ in the cytosol_0. UTP L glutamine amido ligase ADP forming (EC 6.3.4.2), encoded by Lactobacillus_jensenii_269-3.RAST.CDS.1428.
- UTP + trdrd → H2O + dUTP + trdox in the cytosol_0. 2 Deoxyuridine 5 triphosphate oxydized thioredoxin 2 oxidoreductase (EC 1.17.4.2), encoded by Lactobacillus_jensenii_269-3.RAST.CDS.201.
- ATP + NH3 + UTP → ADP + Phosphate + CTP + 2 H+ in the cytosol_0. UTP:ammonia ligase(ADP-forming) (EC 6.3.4.2), encoded by Lactobacillus_jensenii_269-3.RAST.CDS.1428.
- UTP + Cytidine → UDP + CMP + H+ in the cytosol_0. UTP:cytidine 5'-phosphotransferase (EC 2.7.1.48), encoded by Lactobacillus_jensenii_269-3.RAST.CDS.1311.

Subsystem: Pyrimidine metabolism